One subsystem of 1262876.0 (lanl/friendlyNets), a genome-scale metabolic model of Eggerthella sp. CAG:298: 12 reactions and 6 genes.
The model file names no subsystems; reactions are grouped by the subsystem or pathway that their identifiers have in BiGG, VMH, KEGG or MetaCyc, so a group may be only a fragment of its pathway.

1. L-Tyrosine:2-oxoglutarate aminotransferase, EC 2.6.1.1, 2.6.1.5, 2.6.1.57
   2-Oxoglutarate + L-Tyrosine ⇌ L-Glutamate + p-hydroxyphenylpyruvate  (cytosol)
   Genes: CDD60578.1 or CDD58987.1 or CDD58987.1 or CDD58987.1

2. Chorismate hydroxymutase, EC 5.4.4.2, 5.4.99.6
   Chorismate ⇌ Isochorismate  (cytosol)
   Genes: CDD57907.1 or CDD57907.1

3. 2-succinyl-5-enolpyruvyl-6-hydroxy-3-cyclohexene-1-carboxylate synthase, EC 2.2.1.9
   Isochorismate + 2-Oxoglutarate + H+ → CO2 + 2-Succinyl-5-enolpyruvyl-6-hydroxy-3-cyclohexene-1-carboxylate  (cytosol)
   Genes: CDD57905.1

4. 2-succinyl-6-hydroxy-2,4-cyclohexadiene-1-carboxylate synthase, EC 4.2.99.20
   2-Succinyl-5-enolpyruvyl-6-hydroxy-3-cyclohexene-1-carboxylate → SHCHC + Pyruvate  (cytosol)
   Genes: CDD57903.1

5. (1R,6R)-6-hydroxy-2-succinylcyclohexa-2,4-diene-1-carboxylate hydrolyase (2-succinylbenzoate-forming), EC 4.2.1.113
   SHCHC → H2O + Succinylbenzoate  (cytosol)

6. O-Succinylbenzoate:CoA ligase (AMP-forming), EC 6.2.1.26
   Succinylbenzoate + ATP + CoA → PPi + AMP + H+ + Succinylbenzoyl-CoA  (cytosol)

7. 4-(2-carboxyphenyl)-4-oxobutanoyl-CoA dehydratase (cyclizing), EC 4.1.3.36
   H+ + Succinylbenzoyl-CoA → 1,4-Dihydroxy-2-naphthoyl-CoA + H2O  (cytosol)
   Genes: CDD57900.1

8. chorismate pyruvate-lyase (4-hydroxybenzoate-forming), EC 4.1.3.40
   Chorismate → 4-Hydroxybenzoate + Pyruvate  (cytosol)

9. all-trans-octaprenyl-diphosphate:4-hydroxybenzoate 3-octaprenyltransferase, EC 2.5.1.-, 2.5.1.39
   4-Hydroxybenzoate + Farnesylfarnesylgeraniol → 3-Octaprenyl-4-hydroxybenzoate + PPi + H+  (cytosol)

10. rxn03396, EC 1.14.13.-
   2-Octaprenyl-6-methoxyphenol + NADPH + O2 → H2O + NADP + H+ + 2-Octaprenyl-6-methoxy-1,4-benzoquinone  (cytosol)

11. rxn03397_c0, EC 2.1.1.201
   2-Octaprenyl-6-methoxy-1,4-benzoquinone + S-Adenosyl-L-methionine → S-Adenosyl-homocysteine + 2-Octaprenyl-3-methyl-6-methoxy-1,4-benzoquinone + H+  (cytosol)

12. 2-Octaprenyl-3-methyl-6-methoxy-1,4-benzoquinone ,NADPH2:oxygen oxidoreductase, EC 1.14.13.-
   NADPH + O2 + H+ + 2-Octaprenyl-3-methyl-6-methoxy-1,4-benzoquinone → 2-Octaprenyl-3-methyl-5-hydroxy-6-methoxy-1,4-benzoquinone + H2O + NADP  (cytosol)

Subsystem: Ubiquinone and other terpenoid-quinone biosynthesis